Reactions with no subsystem in [Clostridium] asparagiforme DSM 15981
Subsystem of Clostridium asparagiforme DSM 15981 (cgj-tang/MAMBO_MCMC_run), a genome-scale metabolic model of [Clostridium] asparagiforme DSM 15981. It holds 12 reactions and 12 genes.

1. Choline-TMA lyase, EC 4.3.99.4
   Choline => acetaldehyde + trimethylamine  (cytosol)

2. 4-carboxymuconolactone decarboxylase, EC 4.1.1.44
   2-Carboxy-2,5-dihydro-5-oxofuran-2-acetate + H+ => 5-Oxo-4,5-dihydrofuran-2-acetate + CO2  (cytosol)
   Genes: 0000000.0.peg.1520 [g319] or 0000000.0.peg.2487 [g320]

3. Malonate decarboxylase, EC 4.1.1.89
   Malonate + H+ => acetate + CO2  (cytosol)
   Genes: 0000000.0.peg.4340 [g782]

4. O-Acetyl-L-homoserine acetate-lyase, EC 2.5.1.49
   O-Acetyl-L-homoserine + Reduced thioredoxin + thiosulfate(2-) <=> acetate + H+ + L-homocysteine + Sulfite + Oxidized thioredoxin  (cytosol)
   Genes: 518636.5.peg.184 [g125] or 518636.5.peg.4369 [g126]

5. Peptide-methionine thioredoxin-disulfide S-oxidoreductase
   H2O + Peptide-L-methionine + Oxidized thioredoxin <=> Peptide-L-methionine (R)-S-oxide + Reduced thioredoxin  (cytosol)
   Genes: 0000000.0.peg.4615 [g835]

6. 2-oxoglutarate synthase (rev), EC 1.2.7.3
   CO2 + Reduced ferredoxin + Succinyl-CoA <=> 2-Oxoglutarate + CoA + Oxidized ferredoxin + H+  (cytosol)
   Genes: 518636.5.peg.4129 [g887] and 518636.5.peg.4130 [g888] and 518636.5.peg.4131 [g889]

7. RE3351C
   5-Hydroxyisourate + H2O <=> (R)-Allantoin + CO2  (cytosol)

8. Stearoyl-glycerol-3-phosphate O-acyltransferase
   Glycerol 3-phosphate + Stearoyl-CoA (n-C18:0CoA) => 1-octadecanoyl-sn-glycerol 3-phosphate + CoA  (cytosol)
   Genes: 0000000.0.peg.4685 [g538]

9. ATP:(R)-glycerate 3-phosphotransferase Glycine, serine and threonine metabolism EC:2.7.1.31
   ATP + D-glycerate => 3-Phospho-D-glycerate + ADP + H+  (cytosol)
   Genes: 0000000.0.peg.2968 [g1260]

10. Isocitrate:NADP+ oxidoreductase (decarboxylating) Citrate cycle (TCA cycle) EC:1.1.1.42
   Isocitrate + NADP+ <=> oxalatosuccinate(3-) + H+ + NADPH  (cytosol)
   Genes: 0000000.0.peg.2197 [g1257]

11. Oxalosuccinate:NADP+ oxidoreductase (decarboxylating) Citrate cycle (TCA cycle) EC:1.1.1.42
   oxalatosuccinate(3-) + H+ => 2-Oxoglutarate + CO2  (cytosol)
   Genes: 0000000.0.peg.2197 [g1257]

12. biomass0
   0.0078094 acyl carrier protein + 0.029088 Peptidoglycan polymer (n subunits) + 0.50006 L-alanine + 0.0078094 S-Adenosyl-L-methionine + 0.28827 L-argininium(1+) + 0.23468 L-asparagine + 0.23468 L-aspartate(1-) + 40.1701 ATP + 0.0078094 calcium(2+) + 0.0078094 Chloride + 0.0078094 CoA + 0.0078094 Co2+ + 0.029088 core oligosaccharide lipid A + 0.12988 CTP + 0.0078094 Cu2+ + 0.08898 L-cysteine + 0.011747 dATP + 0.011747 dCTP + 0.011747 dGTP + DNA replication + 0.011747 dTTP + 0.0078094 FAD + 0.0078094 Fe2+ + 0.0078094 Fe3+ + 0.25601 L-glutamine + 0.25601 L-glutamate(1-) + 0.5958 Glycine + 0.2091 GTP + 34.7965 H2O + 0.092623 L-histidine + 0.28255 L-isoleucine + 0.0078094 potassium + 0.43866 L-leucine + 0.33355 L-lysinium(1+) + 0.14934 L-methionine + 0.0078094 magnesium + 0.0078094 Mn2+ + 0.0078094 NAD+ + 0.0078094 NADP+ + 0.18056 L-phenylalanine + 0.21543 L-proline + Protein biosynthesis + 0.0078094 Pyridoxal 5'-phosphate + 0.0078094 Riboflavin + RNA transcription + 0.2097 L-serine + 0.0078094 sulfate + 0.24665 L-threonine + 0.055157 L-tryptophan + 0.13425 L-tyrosine + 0.029088 Undecaprenyl diphosphate + 0.14027 UTP + 0.4116 L-valine + 0.0078094 Zinc => 0.029088 Peptidoglycan polymer (n-1 subunits) + 40 ADP + 0.0078094 apoprotein + Produced biomass + 40 H+ + 39.9922 phosphate + 0.6024 Diphosphate  (cytosol)

Genes: 518636.5.peg.184, 518636.5.peg.4369, 0000000.0.peg.1520, 0000000.0.peg.2487, 0000000.0.peg.4340, 518636.5.peg.4129, 518636.5.peg.4130, 518636.5.peg.4131, 0000000.0.peg.4685, 0000000.0.peg.4615, 0000000.0.peg.2197, 0000000.0.peg.2968